Diacylglycerol O-acyltransferase 1 (gene DGAT1, UniProt O75907, HMDBP00243, locus 8q24.3); also called ACAT-related gene product 1, Diglyceride acyltransferase, Acyl-CoA retinol O-fatty-acyltransferase, ARAT, Retinol O-fatty-acyltransferase (part 90 of 114)

Organism: Homo sapiens

Associated metabolites
TG(15:0/24:0/18:1(11Z)); TG(15:0/24:0/18:1(9Z)); TG(15:0/24:0/20:1(11Z)); TG(15:0/24:0/20:3(5Z,8Z,11Z)); TG(15:0/24:0/22:1(13Z)); TG(15:0/24:0/24:1(15Z)); TG(15:0/24:0/18:2(9Z,12Z)); TG(15:0/24:0/18:3(6Z,9Z,12Z)); TG(15:0/24:0/20:2n6); TG(15:0/24:0/20:3n6); TG(15:0/24:0/20:4(5Z,8Z,11Z,14Z)); TG(15:0/24:0/22:2(13Z,16Z)); TG(15:0/24:0/22:4(7Z,10Z,13Z,16Z)); TG(15:0/24:0/22:5(4Z,7Z,10Z,13Z,16Z)); TG(15:0/24:0/18:3(9Z,12Z,15Z)); TG(15:0/24:0/18:4(6Z,9Z,12Z,15Z)); TG(15:0/24:0/20:4(8Z,11Z,14Z,17Z)); TG(15:0/24:0/20:5(5Z,8Z,11Z,14Z,17Z)); TG(15:0/24:0/22:5(7Z,10Z,13Z,16Z,19Z)); TG(15:0/24:0/22:6(4Z,7Z,10Z,13Z,16Z,19Z)); TG(15:0/24:0/O-18:0); TG(15:0/14:1(9Z)/15:0); TG(15:0/14:1(9Z)/16:0); TG(15:0/14:1(9Z)/18:0); TG(15:0/14:1(9Z)/20:0); TG(15:0/14:1(9Z)/22:0); TG(15:0/14:1(9Z)/24:0); TG(15:0/14:1(9Z)/14:1(9Z)); TG(15:0/14:1(9Z)/16:1(9Z)); TG(15:0/14:1(9Z)/18:1(11Z)); TG(15:0/14:1(9Z)/18:1(9Z)); TG(15:0/14:1(9Z)/20:1(11Z)); TG(15:0/14:1(9Z)/20:3(5Z,8Z,11Z)); TG(15:0/14:1(9Z)/22:1(13Z)); TG(15:0/14:1(9Z)/24:1(15Z)); TG(15:0/14:1(9Z)/18:2(9Z,12Z)); TG(15:0/14:1(9Z)/18:3(6Z,9Z,12Z)); TG(15:0/14:1(9Z)/20:2n6); TG(15:0/14:1(9Z)/20:3n6); TG(15:0/14:1(9Z)/20:4(5Z,8Z,11Z,14Z)); TG(15:0/14:1(9Z)/22:2(13Z,16Z)); TG(15:0/14:1(9Z)/22:4(7Z,10Z,13Z,16Z)); TG(15:0/14:1(9Z)/22:5(4Z,7Z,10Z,13Z,16Z)); TG(15:0/14:1(9Z)/18:3(9Z,12Z,15Z)); TG(15:0/14:1(9Z)/18:4(6Z,9Z,12Z,15Z)); TG(15:0/14:1(9Z)/20:4(8Z,11Z,14Z,17Z)); TG(15:0/14:1(9Z)/20:5(5Z,8Z,11Z,14Z,17Z)); TG(15:0/14:1(9Z)/22:5(7Z,10Z,13Z,16Z,19Z)); TG(15:0/14:1(9Z)/22:6(4Z,7Z,10Z,13Z,16Z,19Z)); TG(15:0/14:1(9Z)/O-18:0); TG(15:0/16:1(9Z)/15:0); TG(15:0/16:1(9Z)/16:0); TG(15:0/16:1(9Z)/18:0); TG(15:0/16:1(9Z)/20:0); TG(15:0/16:1(9Z)/22:0); TG(15:0/16:1(9Z)/24:0); TG(15:0/16:1(9Z)/14:1(9Z)); TG(15:0/16:1(9Z)/16:1(9Z)); TG(15:0/16:1(9Z)/18:1(11Z)); TG(15:0/16:1(9Z)/18:1(9Z)); TG(15:0/16:1(9Z)/20:1(11Z)); TG(15:0/16:1(9Z)/20:3(5Z,8Z,11Z)); TG(15:0/16:1(9Z)/22:1(13Z)); TG(15:0/16:1(9Z)/24:1(15Z)); TG(15:0/16:1(9Z)/18:2(9Z,12Z)); TG(15:0/16:1(9Z)/18:3(6Z,9Z,12Z)); TG(15:0/16:1(9Z)/20:2n6); TG(15:0/16:1(9Z)/20:3n6); TG(15:0/16:1(9Z)/20:4(5Z,8Z,11Z,14Z)); TG(15:0/16:1(9Z)/22:2(13Z,16Z)); TG(15:0/16:1(9Z)/22:4(7Z,10Z,13Z,16Z)); TG(15:0/16:1(9Z)/22:5(4Z,7Z,10Z,13Z,16Z)); TG(15:0/16:1(9Z)/18:3(9Z,12Z,15Z)); TG(15:0/16:1(9Z)/18:4(6Z,9Z,12Z,15Z)); TG(15:0/16:1(9Z)/20:4(8Z,11Z,14Z,17Z)); TG(15:0/16:1(9Z)/20:5(5Z,8Z,11Z,14Z,17Z)); TG(15:0/16:1(9Z)/22:5(7Z,10Z,13Z,16Z,19Z)); TG(15:0/16:1(9Z)/22:6(4Z,7Z,10Z,13Z,16Z,19Z)); TG(15:0/16:1(9Z)/O-18:0); TG(15:0/18:1(11Z)/15:0); TG(15:0/18:1(11Z)/16:0); TG(15:0/18:1(11Z)/18:0); TG(15:0/18:1(11Z)/20:0); TG(15:0/18:1(11Z)/22:0); TG(15:0/18:1(11Z)/24:0); TG(15:0/18:1(11Z)/14:1(9Z)); TG(15:0/18:1(11Z)/16:1(9Z)); TG(15:0/18:1(11Z)/18:1(11Z)); TG(15:0/18:1(11Z)/18:1(9Z)); TG(15:0/18:1(11Z)/20:1(11Z)); TG(15:0/18:1(11Z)/20:3(5Z,8Z,11Z)); TG(15:0/18:1(11Z)/22:1(13Z)); TG(15:0/18:1(11Z)/24:1(15Z)); TG(15:0/18:1(11Z)/18:2(9Z,12Z)); TG(15:0/18:1(11Z)/18:3(6Z,9Z,12Z)); TG(15:0/18:1(11Z)/20:2n6); TG(15:0/18:1(11Z)/20:3n6); TG(15:0/18:1(11Z)/20:4(5Z,8Z,11Z,14Z)); TG(15:0/18:1(11Z)/22:2(13Z,16Z)); TG(15:0/18:1(11Z)/22:4(7Z,10Z,13Z,16Z)); TG(15:0/18:1(11Z)/22:5(4Z,7Z,10Z,13Z,16Z)); TG(15:0/18:1(11Z)/18:3(9Z,12Z,15Z)); TG(15:0/18:1(11Z)/18:4(6Z,9Z,12Z,15Z)); TG(15:0/18:1(11Z)/20:4(8Z,11Z,14Z,17Z)); TG(15:0/18:1(11Z)/20:5(5Z,8Z,11Z,14Z,17Z)); TG(15:0/18:1(11Z)/22:5(7Z,10Z,13Z,16Z,19Z)); TG(15:0/18:1(11Z)/22:6(4Z,7Z,10Z,13Z,16Z,19Z)); TG(15:0/18:1(11Z)/O-18:0); TG(15:0/18:1(9Z)/15:0); TG(15:0/18:1(9Z)/18:0); TG(15:0/18:1(9Z)/20:0); TG(15:0/18:1(9Z)/22:0); TG(15:0/18:1(9Z)/24:0); TG(15:0/18:1(9Z)/14:1(9Z)); TG(15:0/18:1(9Z)/18:1(11Z)); TG(15:0/18:1(9Z)/20:1(11Z)); TG(15:0/18:1(9Z)/20:3(5Z,8Z,11Z)); TG(15:0/18:1(9Z)/22:1(13Z)); TG(15:0/18:1(9Z)/24:1(15Z)); TG(15:0/18:1(9Z)/18:3(6Z,9Z,12Z)); TG(15:0/18:1(9Z)/20:2n6); TG(15:0/18:1(9Z)/20:3n6); TG(15:0/18:1(9Z)/20:4(5Z,8Z,11Z,14Z)); TG(15:0/18:1(9Z)/22:2(13Z,16Z)); TG(15:0/18:1(9Z)/22:4(7Z,10Z,13Z,16Z)); TG(15:0/18:1(9Z)/22:5(4Z,7Z,10Z,13Z,16Z)); TG(15:0/18:1(9Z)/18:4(6Z,9Z,12Z,15Z)); TG(15:0/18:1(9Z)/20:4(8Z,11Z,14Z,17Z)); TG(15:0/18:1(9Z)/20:5(5Z,8Z,11Z,14Z,17Z)); TG(15:0/18:1(9Z)/22:5(7Z,10Z,13Z,16Z,19Z)); TG(15:0/18:1(9Z)/22:6(4Z,7Z,10Z,13Z,16Z,19Z)); TG(15:0/18:1(9Z)/O-18:0); TG(15:0/20:1(11Z)/15:0); TG(15:0/20:1(11Z)/16:0); TG(15:0/20:1(11Z)/18:0); TG(15:0/20:1(11Z)/20:0); TG(15:0/20:1(11Z)/22:0); TG(15:0/20:1(11Z)/24:0); TG(15:0/20:1(11Z)/14:1(9Z)); TG(15:0/20:1(11Z)/16:1(9Z)); TG(15:0/20:1(11Z)/18:1(11Z)); TG(15:0/20:1(11Z)/18:1(9Z)); TG(15:0/20:1(11Z)/20:1(11Z)); TG(15:0/20:1(11Z)/20:3(5Z,8Z,11Z)); TG(15:0/20:1(11Z)/22:1(13Z)); TG(15:0/20:1(11Z)/24:1(15Z)); TG(15:0/20:1(11Z)/18:2(9Z,12Z)); TG(15:0/20:1(11Z)/18:3(6Z,9Z,12Z)); TG(15:0/20:1(11Z)/20:2n6); TG(15:0/20:1(11Z)/20:3n6); TG(15:0/20:1(11Z)/20:4(5Z,8Z,11Z,14Z)); TG(15:0/20:1(11Z)/22:2(13Z,16Z)); TG(15:0/20:1(11Z)/22:4(7Z,10Z,13Z,16Z)); TG(15:0/20:1(11Z)/22:5(4Z,7Z,10Z,13Z,16Z)); TG(15:0/20:1(11Z)/18:3(9Z,12Z,15Z)); TG(15:0/20:1(11Z)/18:4(6Z,9Z,12Z,15Z)); TG(15:0/20:1(11Z)/20:4(8Z,11Z,14Z,17Z)); TG(15:0/20:1(11Z)/20:5(5Z,8Z,11Z,14Z,17Z)); TG(15:0/20:1(11Z)/22:5(7Z,10Z,13Z,16Z,19Z)); TG(15:0/20:1(11Z)/22:6(4Z,7Z,10Z,13Z,16Z,19Z)); TG(15:0/20:1(11Z)/O-18:0); TG(15:0/20:3(5Z,8Z,11Z)/15:0); TG(15:0/20:3(5Z,8Z,11Z)/16:0); TG(15:0/20:3(5Z,8Z,11Z)/18:0); TG(15:0/20:3(5Z,8Z,11Z)/20:0); TG(15:0/20:3(5Z,8Z,11Z)/22:0); TG(15:0/20:3(5Z,8Z,11Z)/24:0); TG(15:0/20:3(5Z,8Z,11Z)/14:1(9Z)); TG(15:0/20:3(5Z,8Z,11Z)/16:1(9Z)); TG(15:0/20:3(5Z,8Z,11Z)/18:1(11Z)); TG(15:0/20:3(5Z,8Z,11Z)/18:1(9Z)); TG(15:0/20:3(5Z,8Z,11Z)/20:1(11Z)); TG(15:0/20:3(5Z,8Z,11Z)/20:3(5Z,8Z,11Z)); TG(15:0/20:3(5Z,8Z,11Z)/22:1(13Z)); TG(15:0/20:3(5Z,8Z,11Z)/24:1(15Z)); TG(15:0/20:3(5Z,8Z,11Z)/18:2(9Z,12Z)); TG(15:0/20:3(5Z,8Z,11Z)/18:3(6Z,9Z,12Z)); TG(15:0/20:3(5Z,8Z,11Z)/20:2n6); TG(15:0/20:3(5Z,8Z,11Z)/20:3n6); TG(15:0/20:3(5Z,8Z,11Z)/20:4(5Z,8Z,11Z,14Z)); TG(15:0/20:3(5Z,8Z,11Z)/22:2(13Z,16Z)); TG(15:0/20:3(5Z,8Z,11Z)/22:4(7Z,10Z,13Z,16Z)); TG(15:0/20:3(5Z,8Z,11Z)/22:5(4Z,7Z,10Z,13Z,16Z)); TG(15:0/20:3(5Z,8Z,11Z)/18:3(9Z,12Z,15Z)); TG(15:0/20:3(5Z,8Z,11Z)/18:4(6Z,9Z,12Z,15Z)); TG(15:0/20:3(5Z,8Z,11Z)/20:4(8Z,11Z,14Z,17Z)); TG(15:0/20:3(5Z,8Z,11Z)/20:5(5Z,8Z,11Z,14Z,17Z)); TG(15:0/20:3(5Z,8Z,11Z)/22:5(7Z,10Z,13Z,16Z,19Z)); TG(15:0/20:3(5Z,8Z,11Z)/22:6(4Z,7Z,10Z,13Z,16Z,19Z)); TG(15:0/20:3(5Z,8Z,11Z)/O-18:0); TG(15:0/22:1(13Z)/15:0); TG(15:0/22:1(13Z)/16:0); TG(15:0/22:1(13Z)/18:0); TG(15:0/22:1(13Z)/20:0); TG(15:0/22:1(13Z)/22:0); TG(15:0/22:1(13Z)/24:0); TG(15:0/22:1(13Z)/14:1(9Z)); TG(15:0/22:1(13Z)/16:1(9Z)); TG(15:0/22:1(13Z)/18:1(11Z)); TG(15:0/22:1(13Z)/18:1(9Z)); TG(15:0/22:1(13Z)/20:1(11Z)); TG(15:0/22:1(13Z)/20:3(5Z,8Z,11Z)); TG(15:0/22:1(13Z)/22:1(13Z)); TG(15:0/22:1(13Z)/24:1(15Z)); TG(15:0/22:1(13Z)/18:2(9Z,12Z)); TG(15:0/22:1(13Z)/18:3(6Z,9Z,12Z)); TG(15:0/22:1(13Z)/20:2n6); TG(15:0/22:1(13Z)/20:3n6); TG(15:0/22:1(13Z)/20:4(5Z,8Z,11Z,14Z)); TG(15:0/22:1(13Z)/22:2(13Z,16Z)); TG(15:0/22:1(13Z)/22:4(7Z,10Z,13Z,16Z)); TG(15:0/22:1(13Z)/22:5(4Z,7Z,10Z,13Z,16Z)); TG(15:0/22:1(13Z)/18:3(9Z,12Z,15Z)); TG(15:0/22:1(13Z)/18:4(6Z,9Z,12Z,15Z)); TG(15:0/22:1(13Z)/20:4(8Z,11Z,14Z,17Z)); TG(15:0/22:1(13Z)/20:5(5Z,8Z,11Z,14Z,17Z)); TG(15:0/22:1(13Z)/22:5(7Z,10Z,13Z,16Z,19Z)); TG(15:0/22:1(13Z)/22:6(4Z,7Z,10Z,13Z,16Z,19Z)); TG(15:0/22:1(13Z)/O-18:0); TG(15:0/24:1(15Z)/15:0); TG(15:0/24:1(15Z)/16:0); TG(15:0/24:1(15Z)/18:0); TG(15:0/24:1(15Z)/20:0); TG(15:0/24:1(15Z)/22:0); TG(15:0/24:1(15Z)/24:0); TG(15:0/24:1(15Z)/14:1(9Z)); TG(15:0/24:1(15Z)/16:1(9Z)); TG(15:0/24:1(15Z)/18:1(11Z)); TG(15:0/24:1(15Z)/18:1(9Z)); TG(15:0/24:1(15Z)/20:1(11Z)); TG(15:0/24:1(15Z)/20:3(5Z,8Z,11Z)); TG(15:0/24:1(15Z)/22:1(13Z)); TG(15:0/24:1(15Z)/24:1(15Z)); TG(15:0/24:1(15Z)/18:2(9Z,12Z)); TG(15:0/24:1(15Z)/18:3(6Z,9Z,12Z)); TG(15:0/24:1(15Z)/20:2n6); TG(15:0/24:1(15Z)/20:3n6); TG(15:0/24:1(15Z)/20:4(5Z,8Z,11Z,14Z)); TG(15:0/24:1(15Z)/22:2(13Z,16Z)); TG(15:0/24:1(15Z)/22:4(7Z,10Z,13Z,16Z)); TG(15:0/24:1(15Z)/22:5(4Z,7Z,10Z,13Z,16Z)); TG(15:0/24:1(15Z)/18:3(9Z,12Z,15Z)); TG(15:0/24:1(15Z)/18:4(6Z,9Z,12Z,15Z)); TG(15:0/24:1(15Z)/20:4(8Z,11Z,14Z,17Z)); TG(15:0/24:1(15Z)/20:5(5Z,8Z,11Z,14Z,17Z)); TG(15:0/24:1(15Z)/22:5(7Z,10Z,13Z,16Z,19Z)); TG(15:0/24:1(15Z)/22:6(4Z,7Z,10Z,13Z,16Z,19Z)); TG(15:0/24:1(15Z)/O-18:0); TG(15:0/18:2(9Z,12Z)/15:0); TG(15:0/18:2(9Z,12Z)/18:0); TG(15:0/18:2(9Z,12Z)/20:0); TG(15:0/18:2(9Z,12Z)/22:0); TG(15:0/18:2(9Z,12Z)/24:0); TG(15:0/18:2(9Z,12Z)/14:1(9Z)); TG(15:0/18:2(9Z,12Z)/16:1(9Z)); TG(15:0/18:2(9Z,12Z)/18:1(11Z)); TG(15:0/18:2(9Z,12Z)/18:1(9Z)); TG(15:0/18:2(9Z,12Z)/20:1(11Z)); TG(15:0/18:2(9Z,12Z)/20:3(5Z,8Z,11Z)); TG(15:0/18:2(9Z,12Z)/22:1(13Z)); TG(15:0/18:2(9Z,12Z)/24:1(15Z)); TG(15:0/18:2(9Z,12Z)/18:3(6Z,9Z,12Z)); TG(15:0/18:2(9Z,12Z)/20:2n6); TG(15:0/18:2(9Z,12Z)/20:3n6); TG(15:0/18:2(9Z,12Z)/20:4(5Z,8Z,11Z,14Z)); TG(15:0/18:2(9Z,12Z)/22:2(13Z,16Z)); TG(15:0/18:2(9Z,12Z)/22:4(7Z,10Z,13Z,16Z)); TG(15:0/18:2(9Z,12Z)/22:5(4Z,7Z,10Z,13Z,16Z)); TG(15:0/18:2(9Z,12Z)/18:3(9Z,12Z,15Z)); TG(15:0/18:2(9Z,12Z)/18:4(6Z,9Z,12Z,15Z)); TG(15:0/18:2(9Z,12Z)/20:4(8Z,11Z,14Z,17Z)); TG(15:0/18:2(9Z,12Z)/20:5(5Z,8Z,11Z,14Z,17Z)); TG(15:0/18:2(9Z,12Z)/22:5(7Z,10Z,13Z,16Z,19Z)); TG(15:0/18:2(9Z,12Z)/22:6(4Z,7Z,10Z,13Z,16Z,19Z)); TG(15:0/18:2(9Z,12Z)/O-18:0); TG(15:0/18:3(6Z,9Z,12Z)/15:0); TG(15:0/18:3(6Z,9Z,12Z)/16:0); TG(15:0/18:3(6Z,9Z,12Z)/18:0); TG(15:0/18:3(6Z,9Z,12Z)/20:0); TG(15:0/18:3(6Z,9Z,12Z)/22:0); TG(15:0/18:3(6Z,9Z,12Z)/24:0); TG(15:0/18:3(6Z,9Z,12Z)/14:1(9Z)); TG(15:0/18:3(6Z,9Z,12Z)/16:1(9Z)); TG(15:0/18:3(6Z,9Z,12Z)/18:1(11Z)); TG(15:0/18:3(6Z,9Z,12Z)/18:1(9Z)); TG(15:0/18:3(6Z,9Z,12Z)/20:1(11Z)); TG(15:0/18:3(6Z,9Z,12Z)/20:3(5Z,8Z,11Z)); TG(15:0/18:3(6Z,9Z,12Z)/22:1(13Z)); TG(15:0/18:3(6Z,9Z,12Z)/24:1(15Z)); TG(15:0/18:3(6Z,9Z,12Z)/18:2(9Z,12Z)); TG(15:0/18:3(6Z,9Z,12Z)/18:3(6Z,9Z,12Z)); TG(15:0/18:3(6Z,9Z,12Z)/20:2n6); TG(15:0/18:3(6Z,9Z,12Z)/20:3n6); TG(15:0/18:3(6Z,9Z,12Z)/20:4(5Z,8Z,11Z,14Z)); TG(15:0/18:3(6Z,9Z,12Z)/22:2(13Z,16Z)); TG(15:0/18:3(6Z,9Z,12Z)/22:4(7Z,10Z,13Z,16Z)); TG(15:0/18:3(6Z,9Z,12Z)/22:5(4Z,7Z,10Z,13Z,16Z)); TG(15:0/18:3(6Z,9Z,12Z)/18:3(9Z,12Z,15Z)); TG(15:0/18:3(6Z,9Z,12Z)/18:4(6Z,9Z,12Z,15Z)); TG(15:0/18:3(6Z,9Z,12Z)/20:4(8Z,11Z,14Z,17Z)); TG(15:0/18:3(6Z,9Z,12Z)/20:5(5Z,8Z,11Z,14Z,17Z)); TG(15:0/18:3(6Z,9Z,12Z)/22:5(7Z,10Z,13Z,16Z,19Z)); TG(15:0/18:3(6Z,9Z,12Z)/22:6(4Z,7Z,10Z,13Z,16Z,19Z)); TG(15:0/18:3(6Z,9Z,12Z)/O-18:0); TG(15:0/20:2n6/15:0); TG(15:0/20:2n6/16:0); TG(15:0/20:2n6/18:0); TG(15:0/20:2n6/20:0); TG(15:0/20:2n6/22:0); TG(15:0/20:2n6/24:0); TG(15:0/20:2n6/14:1(9Z)); TG(15:0/20:2n6/16:1(9Z)); TG(15:0/20:2n6/18:1(11Z)); TG(15:0/20:2n6/18:1(9Z)); TG(15:0/20:2n6/20:1(11Z)); TG(15:0/20:2n6/20:3(5Z,8Z,11Z)); TG(15:0/20:2n6/22:1(13Z)); TG(15:0/20:2n6/24:1(15Z)); TG(15:0/20:2n6/18:2(9Z,12Z)); TG(15:0/20:2n6/18:3(6Z,9Z,12Z)); TG(15:0/20:2n6/20:2n6); TG(15:0/20:2n6/20:3n6); TG(15:0/20:2n6/20:4(5Z,8Z,11Z,14Z)); TG(15:0/20:2n6/22:2(13Z,16Z)); TG(15:0/20:2n6/22:4(7Z,10Z,13Z,16Z)); TG(15:0/20:2n6/22:5(4Z,7Z,10Z,13Z,16Z)); TG(15:0/20:2n6/18:3(9Z,12Z,15Z)); TG(15:0/20:2n6/18:4(6Z,9Z,12Z,15Z)); TG(15:0/20:2n6/20:4(8Z,11Z,14Z,17Z)); TG(15:0/20:2n6/20:5(5Z,8Z,11Z,14Z,17Z)); TG(15:0/20:2n6/22:5(7Z,10Z,13Z,16Z,19Z)); TG(15:0/20:2n6/22:6(4Z,7Z,10Z,13Z,16Z,19Z)); TG(15:0/20:2n6/O-18:0); TG(15:0/20:3n6/15:0); TG(15:0/20:3n6/16:0); TG(15:0/20:3n6/18:0); TG(15:0/20:3n6/20:0); TG(15:0/20:3n6/22:0); TG(15:0/20:3n6/24:0); TG(15:0/20:3n6/14:1(9Z)); TG(15:0/20:3n6/16:1(9Z)); TG(15:0/20:3n6/18:1(11Z)); TG(15:0/20:3n6/18:1(9Z)); TG(15:0/20:3n6/20:1(11Z)); TG(15:0/20:3n6/20:3(5Z,8Z,11Z)); TG(15:0/20:3n6/22:1(13Z)); TG(15:0/20:3n6/24:1(15Z)); TG(15:0/20:3n6/18:2(9Z,12Z)); TG(15:0/20:3n6/18:3(6Z,9Z,12Z)); TG(15:0/20:3n6/20:2n6); TG(15:0/20:3n6/20:3n6); TG(15:0/20:3n6/20:4(5Z,8Z,11Z,14Z)); TG(15:0/20:3n6/22:2(13Z,16Z)); TG(15:0/20:3n6/22:4(7Z,10Z,13Z,16Z)); TG(15:0/20:3n6/22:5(4Z,7Z,10Z,13Z,16Z)); TG(15:0/20:3n6/18:3(9Z,12Z,15Z)); TG(15:0/20:3n6/18:4(6Z,9Z,12Z,15Z)); TG(15:0/20:3n6/20:4(8Z,11Z,14Z,17Z)); TG(15:0/20:3n6/20:5(5Z,8Z,11Z,14Z,17Z)); TG(15:0/20:3n6/22:5(7Z,10Z,13Z,16Z,19Z)); TG(15:0/20:3n6/22:6(4Z,7Z,10Z,13Z,16Z,19Z)); TG(15:0/20:3n6/O-18:0); TG(15:0/20:4(5Z,8Z,11Z,14Z)/15:0); TG(15:0/20:4(5Z,8Z,11Z,14Z)/16:0); TG(15:0/20:4(5Z,8Z,11Z,14Z)/18:0); TG(15:0/20:4(5Z,8Z,11Z,14Z)/20:0); TG(15:0/20:4(5Z,8Z,11Z,14Z)/22:0); TG(15:0/20:4(5Z,8Z,11Z,14Z)/24:0); TG(15:0/20:4(5Z,8Z,11Z,14Z)/14:1(9Z)); TG(15:0/20:4(5Z,8Z,11Z,14Z)/16:1(9Z)); TG(15:0/20:4(5Z,8Z,11Z,14Z)/18:1(11Z)); TG(15:0/20:4(5Z,8Z,11Z,14Z)/18:1(9Z)); TG(15:0/20:4(5Z,8Z,11Z,14Z)/20:1(11Z)); TG(15:0/20:4(5Z,8Z,11Z,14Z)/20:3(5Z,8Z,11Z)); TG(15:0/20:4(5Z,8Z,11Z,14Z)/22:1(13Z)); TG(15:0/20:4(5Z,8Z,11Z,14Z)/24:1(15Z)); TG(15:0/20:4(5Z,8Z,11Z,14Z)/18:2(9Z,12Z)); TG(15:0/20:4(5Z,8Z,11Z,14Z)/18:3(6Z,9Z,12Z)); TG(15:0/20:4(5Z,8Z,11Z,14Z)/20:2n6); TG(15:0/20:4(5Z,8Z,11Z,14Z)/20:3n6); TG(15:0/20:4(5Z,8Z,11Z,14Z)/20:4(5Z,8Z,11Z,14Z)); TG(15:0/20:4(5Z,8Z,11Z,14Z)/22:2(13Z,16Z)); TG(15:0/20:4(5Z,8Z,11Z,14Z)/22:4(7Z,10Z,13Z,16Z)); TG(15:0/20:4(5Z,8Z,11Z,14Z)/22:5(4Z,7Z,10Z,13Z,16Z)); TG(15:0/20:4(5Z,8Z,11Z,14Z)/18:3(9Z,12Z,15Z)); TG(15:0/20:4(5Z,8Z,11Z,14Z)/18:4(6Z,9Z,12Z,15Z)); TG(15:0/20:4(5Z,8Z,11Z,14Z)/20:4(8Z,11Z,14Z,17Z)); TG(15:0/20:4(5Z,8Z,11Z,14Z)/20:5(5Z,8Z,11Z,14Z,17Z)); TG(15:0/20:4(5Z,8Z,11Z,14Z)/22:5(7Z,10Z,13Z,16Z,19Z)); TG(15:0/20:4(5Z,8Z,11Z,14Z)/22:6(4Z,7Z,10Z,13Z,16Z,19Z)); TG(15:0/20:4(5Z,8Z,11Z,14Z)/O-18:0); TG(15:0/22:2(13Z,16Z)/15:0); TG(15:0/22:2(13Z,16Z)/16:0); TG(15:0/22:2(13Z,16Z)/18:0); TG(15:0/22:2(13Z,16Z)/20:0); TG(15:0/22:2(13Z,16Z)/22:0); TG(15:0/22:2(13Z,16Z)/24:0); TG(15:0/22:2(13Z,16Z)/14:1(9Z)); TG(15:0/22:2(13Z,16Z)/16:1(9Z)); TG(15:0/22:2(13Z,16Z)/18:1(11Z)); TG(15:0/22:2(13Z,16Z)/18:1(9Z)); TG(15:0/22:2(13Z,16Z)/20:1(11Z)); TG(15:0/22:2(13Z,16Z)/20:3(5Z,8Z,11Z)); TG(15:0/22:2(13Z,16Z)/22:1(13Z)); TG(15:0/22:2(13Z,16Z)/24:1(15Z)); TG(15:0/22:2(13Z,16Z)/18:2(9Z,12Z)); TG(15:0/22:2(13Z,16Z)/18:3(6Z,9Z,12Z)); TG(15:0/22:2(13Z,16Z)/20:2n6); TG(15:0/22:2(13Z,16Z)/20:3n6); TG(15:0/22:2(13Z,16Z)/20:4(5Z,8Z,11Z,14Z)); TG(15:0/22:2(13Z,16Z)/22:2(13Z,16Z)); TG(15:0/22:2(13Z,16Z)/22:4(7Z,10Z,13Z,16Z)); TG(15:0/22:2(13Z,16Z)/22:5(4Z,7Z,10Z,13Z,16Z)); TG(15:0/22:2(13Z,16Z)/18:3(9Z,12Z,15Z)); TG(15:0/22:2(13Z,16Z)/18:4(6Z,9Z,12Z,15Z)); TG(15:0/22:2(13Z,16Z)/20:4(8Z,11Z,14Z,17Z)); TG(15:0/22:2(13Z,16Z)/20:5(5Z,8Z,11Z,14Z,17Z)); TG(15:0/22:2(13Z,16Z)/22:5(7Z,10Z,13Z,16Z,19Z)); TG(15:0/22:2(13Z,16Z)/22:6(4Z,7Z,10Z,13Z,16Z,19Z)); TG(15:0/22:2(13Z,16Z)/O-18:0); TG(15:0/22:4(7Z,10Z,13Z,16Z)/15:0); TG(15:0/22:4(7Z,10Z,13Z,16Z)/16:0); TG(15:0/22:4(7Z,10Z,13Z,16Z)/18:0); TG(15:0/22:4(7Z,10Z,13Z,16Z)/20:0); TG(15:0/22:4(7Z,10Z,13Z,16Z)/22:0); TG(15:0/22:4(7Z,10Z,13Z,16Z)/24:0); TG(15:0/22:4(7Z,10Z,13Z,16Z)/14:1(9Z)); TG(15:0/22:4(7Z,10Z,13Z,16Z)/16:1(9Z)); TG(15:0/22:4(7Z,10Z,13Z,16Z)/18:1(11Z)); TG(15:0/22:4(7Z,10Z,13Z,16Z)/18:1(9Z)); TG(15:0/22:4(7Z,10Z,13Z,16Z)/20:1(11Z)); TG(15:0/22:4(7Z,10Z,13Z,16Z)/20:3(5Z,8Z,11Z)); TG(15:0/22:4(7Z,10Z,13Z,16Z)/22:1(13Z)); TG(15:0/22:4(7Z,10Z,13Z,16Z)/24:1(15Z)); TG(15:0/22:4(7Z,10Z,13Z,16Z)/18:2(9Z,12Z)); TG(15:0/22:4(7Z,10Z,13Z,16Z)/18:3(6Z,9Z,12Z)); TG(15:0/22:4(7Z,10Z,13Z,16Z)/20:2n6); TG(15:0/22:4(7Z,10Z,13Z,16Z)/20:3n6); TG(15:0/22:4(7Z,10Z,13Z,16Z)/20:4(5Z,8Z,11Z,14Z)); TG(15:0/22:4(7Z,10Z,13Z,16Z)/22:2(13Z,16Z)); TG(15:0/22:4(7Z,10Z,13Z,16Z)/22:4(7Z,10Z,13Z,16Z)); TG(15:0/22:4(7Z,10Z,13Z,16Z)/22:5(4Z,7Z,10Z,13Z,16Z)); TG(15:0/22:4(7Z,10Z,13Z,16Z)/18:3(9Z,12Z,15Z)); TG(15:0/22:4(7Z,10Z,13Z,16Z)/18:4(6Z,9Z,12Z,15Z)); TG(15:0/22:4(7Z,10Z,13Z,16Z)/20:4(8Z,11Z,14Z,17Z)); TG(15:0/22:4(7Z,10Z,13Z,16Z)/20:5(5Z,8Z,11Z,14Z,17Z)); TG(15:0/22:4(7Z,10Z,13Z,16Z)/22:5(7Z,10Z,13Z,16Z,19Z)); TG(15:0/22:4(7Z,10Z,13Z,16Z)/22:6(4Z,7Z,10Z,13Z,16Z,19Z)); TG(15:0/22:4(7Z,10Z,13Z,16Z)/O-18:0); TG(15:0/22:5(4Z,7Z,10Z,13Z,16Z)/15:0); TG(15:0/22:5(4Z,7Z,10Z,13Z,16Z)/16:0); TG(15:0/22:5(4Z,7Z,10Z,13Z,16Z)/18:0); TG(15:0/22:5(4Z,7Z,10Z,13Z,16Z)/20:0); TG(15:0/22:5(4Z,7Z,10Z,13Z,16Z)/22:0); TG(15:0/22:5(4Z,7Z,10Z,13Z,16Z)/24:0); TG(15:0/22:5(4Z,7Z,10Z,13Z,16Z)/14:1(9Z)); TG(15:0/22:5(4Z,7Z,10Z,13Z,16Z)/16:1(9Z)); TG(15:0/22:5(4Z,7Z,10Z,13Z,16Z)/18:1(11Z)); TG(15:0/22:5(4Z,7Z,10Z,13Z,16Z)/18:1(9Z)); TG(15:0/22:5(4Z,7Z,10Z,13Z,16Z)/20:1(11Z)); TG(15:0/22:5(4Z,7Z,10Z,13Z,16Z)/20:3(5Z,8Z,11Z)); TG(15:0/22:5(4Z,7Z,10Z,13Z,16Z)/22:1(13Z)); TG(15:0/22:5(4Z,7Z,10Z,13Z,16Z)/24:1(15Z)); TG(15:0/22:5(4Z,7Z,10Z,13Z,16Z)/18:2(9Z,12Z)); TG(15:0/22:5(4Z,7Z,10Z,13Z,16Z)/18:3(6Z,9Z,12Z)); TG(15:0/22:5(4Z,7Z,10Z,13Z,16Z)/20:2n6); TG(15:0/22:5(4Z,7Z,10Z,13Z,16Z)/20:3n6); TG(15:0/22:5(4Z,7Z,10Z,13Z,16Z)/20:4(5Z,8Z,11Z,14Z)); TG(15:0/22:5(4Z,7Z,10Z,13Z,16Z)/22:2(13Z,16Z)); TG(15:0/22:5(4Z,7Z,10Z,13Z,16Z)/22:4(7Z,10Z,13Z,16Z)); TG(15:0/22:5(4Z,7Z,10Z,13Z,16Z)/22:5(4Z,7Z,10Z,13Z,16Z)); TG(15:0/22:5(4Z,7Z,10Z,13Z,16Z)/18:3(9Z,12Z,15Z)); TG(15:0/22:5(4Z,7Z,10Z,13Z,16Z)/18:4(6Z,9Z,12Z,15Z)); TG(15:0/22:5(4Z,7Z,10Z,13Z,16Z)/20:4(8Z,11Z,14Z,17Z)); TG(15:0/22:5(4Z,7Z,10Z,13Z,16Z)/20:5(5Z,8Z,11Z,14Z,17Z)); TG(15:0/22:5(4Z,7Z,10Z,13Z,16Z)/22:5(7Z,10Z,13Z,16Z,19Z)); TG(15:0/22:5(4Z,7Z,10Z,13Z,16Z)/22:6(4Z,7Z,10Z,13Z,16Z,19Z)); TG(15:0/22:5(4Z,7Z,10Z,13Z,16Z)/O-18:0); TG(15:0/18:3(9Z,12Z,15Z)/15:0); TG(15:0/18:3(9Z,12Z,15Z)/16:0); TG(15:0/18:3(9Z,12Z,15Z)/18:0); TG(15:0/18:3(9Z,12Z,15Z)/20:0); TG(15:0/18:3(9Z,12Z,15Z)/22:0); TG(15:0/18:3(9Z,12Z,15Z)/24:0); TG(15:0/18:3(9Z,12Z,15Z)/14:1(9Z)); TG(15:0/18:3(9Z,12Z,15Z)/16:1(9Z)); TG(15:0/18:3(9Z,12Z,15Z)/18:1(11Z)); TG(15:0/18:3(9Z,12Z,15Z)/18:1(9Z)); TG(15:0/18:3(9Z,12Z,15Z)/20:1(11Z)); TG(15:0/18:3(9Z,12Z,15Z)/20:3(5Z,8Z,11Z)); TG(15:0/18:3(9Z,12Z,15Z)/22:1(13Z)); TG(15:0/18:3(9Z,12Z,15Z)/24:1(15Z)); TG(15:0/18:3(9Z,12Z,15Z)/18:2(9Z,12Z)); TG(15:0/18:3(9Z,12Z,15Z)/18:3(6Z,9Z,12Z)); TG(15:0/18:3(9Z,12Z,15Z)/20:2n6); TG(15:0/18:3(9Z,12Z,15Z)/20:3n6); TG(15:0/18:3(9Z,12Z,15Z)/20:4(5Z,8Z,11Z,14Z)); TG(15:0/18:3(9Z,12Z,15Z)/22:2(13Z,16Z)); TG(15:0/18:3(9Z,12Z,15Z)/22:4(7Z,10Z,13Z,16Z)); TG(15:0/18:3(9Z,12Z,15Z)/22:5(4Z,7Z,10Z,13Z,16Z)); TG(15:0/18:3(9Z,12Z,15Z)/18:3(9Z,12Z,15Z)); TG(15:0/18:3(9Z,12Z,15Z)/18:4(6Z,9Z,12Z,15Z)); TG(15:0/18:3(9Z,12Z,15Z)/20:4(8Z,11Z,14Z,17Z)); TG(15:0/18:3(9Z,12Z,15Z)/20:5(5Z,8Z,11Z,14Z,17Z)); TG(15:0/18:3(9Z,12Z,15Z)/22:5(7Z,10Z,13Z,16Z,19Z)); TG(15:0/18:3(9Z,12Z,15Z)/22:6(4Z,7Z,10Z,13Z,16Z,19Z)); TG(15:0/18:3(9Z,12Z,15Z)/O-18:0); TG(15:0/18:4(6Z,9Z,12Z,15Z)/15:0); TG(15:0/18:4(6Z,9Z,12Z,15Z)/16:0); TG(15:0/18:4(6Z,9Z,12Z,15Z)/18:0); TG(15:0/18:4(6Z,9Z,12Z,15Z)/20:0); TG(15:0/18:4(6Z,9Z,12Z,15Z)/22:0); TG(15:0/18:4(6Z,9Z,12Z,15Z)/24:0); TG(15:0/18:4(6Z,9Z,12Z,15Z)/14:1(9Z)); TG(15:0/18:4(6Z,9Z,12Z,15Z)/16:1(9Z)); TG(15:0/18:4(6Z,9Z,12Z,15Z)/18:1(11Z)); TG(15:0/18:4(6Z,9Z,12Z,15Z)/18:1(9Z)); TG(15:0/18:4(6Z,9Z,12Z,15Z)/20:1(11Z)); TG(15:0/18:4(6Z,9Z,12Z,15Z)/20:3(5Z,8Z,11Z)); TG(15:0/18:4(6Z,9Z,12Z,15Z)/22:1(13Z)); TG(15:0/18:4(6Z,9Z,12Z,15Z)/24:1(15Z)); TG(15:0/18:4(6Z,9Z,12Z,15Z)/18:2(9Z,12Z)); TG(15:0/18:4(6Z,9Z,12Z,15Z)/18:3(6Z,9Z,12Z)); TG(15:0/18:4(6Z,9Z,12Z,15Z)/20:2n6); TG(15:0/18:4(6Z,9Z,12Z,15Z)/20:3n6); TG(15:0/18:4(6Z,9Z,12Z,15Z)/20:4(5Z,8Z,11Z,14Z)); TG(15:0/18:4(6Z,9Z,12Z,15Z)/22:2(13Z,16Z)); TG(15:0/18:4(6Z,9Z,12Z,15Z)/22:4(7Z,10Z,13Z,16Z)); TG(15:0/18:4(6Z,9Z,12Z,15Z)/22:5(4Z,7Z,10Z,13Z,16Z)); TG(15:0/18:4(6Z,9Z,12Z,15Z)/18:3(9Z,12Z,15Z)); TG(15:0/18:4(6Z,9Z,12Z,15Z)/18:4(6Z,9Z,12Z,15Z)); TG(15:0/18:4(6Z,9Z,12Z,15Z)/20:4(8Z,11Z,14Z,17Z)); TG(15:0/18:4(6Z,9Z,12Z,15Z)/20:5(5Z,8Z,11Z,14Z,17Z)); TG(15:0/18:4(6Z,9Z,12Z,15Z)/22:5(7Z,10Z,13Z,16Z,19Z)); TG(15:0/18:4(6Z,9Z,12Z,15Z)/22:6(4Z,7Z,10Z,13Z,16Z,19Z)); TG(15:0/18:4(6Z,9Z,12Z,15Z)/O-18:0); TG(15:0/20:4(8Z,11Z,14Z,17Z)/15:0); TG(15:0/20:4(8Z,11Z,14Z,17Z)/16:0); TG(15:0/20:4(8Z,11Z,14Z,17Z)/18:0); TG(15:0/20:4(8Z,11Z,14Z,17Z)/20:0); TG(15:0/20:4(8Z,11Z,14Z,17Z)/22:0); TG(15:0/20:4(8Z,11Z,14Z,17Z)/24:0); TG(15:0/20:4(8Z,11Z,14Z,17Z)/14:1(9Z)); TG(15:0/20:4(8Z,11Z,14Z,17Z)/16:1(9Z)); TG(15:0/20:4(8Z,11Z,14Z,17Z)/18:1(11Z)); TG(15:0/20:4(8Z,11Z,14Z,17Z)/18:1(9Z)); TG(15:0/20:4(8Z,11Z,14Z,17Z)/20:1(11Z)); TG(15:0/20:4(8Z,11Z,14Z,17Z)/20:3(5Z,8Z,11Z)); TG(15:0/20:4(8Z,11Z,14Z,17Z)/22:1(13Z)); TG(15:0/20:4(8Z,11Z,14Z,17Z)/24:1(15Z)); TG(15:0/20:4(8Z,11Z,14Z,17Z)/18:2(9Z,12Z)); TG(15:0/20:4(8Z,11Z,14Z,17Z)/18:3(6Z,9Z,12Z)); TG(15:0/20:4(8Z,11Z,14Z,17Z)/20:2n6); TG(15:0/20:4(8Z,11Z,14Z,17Z)/20:3n6); TG(15:0/20:4(8Z,11Z,14Z,17Z)/20:4(5Z,8Z,11Z,14Z)); TG(15:0/20:4(8Z,11Z,14Z,17Z)/22:2(13Z,16Z)); TG(15:0/20:4(8Z,11Z,14Z,17Z)/22:4(7Z,10Z,13Z,16Z)); TG(15:0/20:4(8Z,11Z,14Z,17Z)/22:5(4Z,7Z,10Z,13Z,16Z)); TG(15:0/20:4(8Z,11Z,14Z,17Z)/18:3(9Z,12Z,15Z)); TG(15:0/20:4(8Z,11Z,14Z,17Z)/18:4(6Z,9Z,12Z,15Z)); TG(15:0/20:4(8Z,11Z,14Z,17Z)/20:4(8Z,11Z,14Z,17Z)); TG(15:0/20:4(8Z,11Z,14Z,17Z)/20:5(5Z,8Z,11Z,14Z,17Z)); TG(15:0/20:4(8Z,11Z,14Z,17Z)/22:5(7Z,10Z,13Z,16Z,19Z)); TG(15:0/20:4(8Z,11Z,14Z,17Z)/22:6(4Z,7Z,10Z,13Z,16Z,19Z)); TG(15:0/20:4(8Z,11Z,14Z,17Z)/O-18:0); TG(15:0/20:5(5Z,8Z,11Z,14Z,17Z)/15:0); TG(15:0/20:5(5Z,8Z,11Z,14Z,17Z)/16:0); TG(15:0/20:5(5Z,8Z,11Z,14Z,17Z)/18:0); TG(15:0/20:5(5Z,8Z,11Z,14Z,17Z)/20:0); TG(15:0/20:5(5Z,8Z,11Z,14Z,17Z)/22:0); TG(15:0/20:5(5Z,8Z,11Z,14Z,17Z)/24:0); TG(15:0/20:5(5Z,8Z,11Z,14Z,17Z)/14:1(9Z)); TG(15:0/20:5(5Z,8Z,11Z,14Z,17Z)/16:1(9Z)); TG(15:0/20:5(5Z,8Z,11Z,14Z,17Z)/18:1(11Z)); TG(15:0/20:5(5Z,8Z,11Z,14Z,17Z)/18:1(9Z)); TG(15:0/20:5(5Z,8Z,11Z,14Z,17Z)/20:1(11Z)); TG(15:0/20:5(5Z,8Z,11Z,14Z,17Z)/20:3(5Z,8Z,11Z)); TG(15:0/20:5(5Z,8Z,11Z,14Z,17Z)/22:1(13Z)); TG(15:0/20:5(5Z,8Z,11Z,14Z,17Z)/24:1(15Z)); TG(15:0/20:5(5Z,8Z,11Z,14Z,17Z)/18:2(9Z,12Z)); TG(15:0/20:5(5Z,8Z,11Z,14Z,17Z)/18:3(6Z,9Z,12Z)); TG(15:0/20:5(5Z,8Z,11Z,14Z,17Z)/20:2n6); TG(15:0/20:5(5Z,8Z,11Z,14Z,17Z)/20:3n6); TG(15:0/20:5(5Z,8Z,11Z,14Z,17Z)/20:4(5Z,8Z,11Z,14Z)); TG(15:0/20:5(5Z,8Z,11Z,14Z,17Z)/22:2(13Z,16Z)); TG(15:0/20:5(5Z,8Z,11Z,14Z,17Z)/22:4(7Z,10Z,13Z,16Z)); TG(15:0/20:5(5Z,8Z,11Z,14Z,17Z)/22:5(4Z,7Z,10Z,13Z,16Z)); TG(15:0/20:5(5Z,8Z,11Z,14Z,17Z)/18:3(9Z,12Z,15Z)); TG(15:0/20:5(5Z,8Z,11Z,14Z,17Z)/18:4(6Z,9Z,12Z,15Z)); TG(15:0/20:5(5Z,8Z,11Z,14Z,17Z)/20:4(8Z,11Z,14Z,17Z)); TG(15:0/20:5(5Z,8Z,11Z,14Z,17Z)/20:5(5Z,8Z,11Z,14Z,17Z)); TG(15:0/20:5(5Z,8Z,11Z,14Z,17Z)/22:5(7Z,10Z,13Z,16Z,19Z)); TG(15:0/20:5(5Z,8Z,11Z,14Z,17Z)/22:6(4Z,7Z,10Z,13Z,16Z,19Z)); TG(15:0/20:5(5Z,8Z,11Z,14Z,17Z)/O-18:0); TG(15:0/22:5(7Z,10Z,13Z,16Z,19Z)/15:0); TG(15:0/22:5(7Z,10Z,13Z,16Z,19Z)/16:0); TG(15:0/22:5(7Z,10Z,13Z,16Z,19Z)/18:0); TG(15:0/22:5(7Z,10Z,13Z,16Z,19Z)/20:0); TG(15:0/22:5(7Z,10Z,13Z,16Z,19Z)/22:0); TG(15:0/22:5(7Z,10Z,13Z,16Z,19Z)/24:0)